Porphyrin and chlorophyll metabolism in Legionella pneumophila subsp. pneumophila str. Thunder Bay
Subsystem of 1199191.3 (emmamglass/PATHGENN), a genome-scale metabolic model of Legionella pneumophila subsp. pneumophila str. Thunder Bay. It holds 21 reactions and 28 genes.
The model file names no subsystems; reactions are grouped by the subsystem or pathway that their identifiers have in BiGG, VMH, KEGG or MetaCyc, so a group may be only a fragment of its pathway.
The model names genes by KEGG entries, such as dsx:GD604_01420. These are probably homologs, not this organism's own genes.

1. (S)-4-Amino-5-oxopentanoate 4,5-aminomutase (rxn38136_c), EC 5.4.3.8
   L-Glutamate1-semialdehyde <=> 5-Aminolevulinate  (cytosol)
   Genes: dsx:GD604_01420 or ncn:BZZ01_15460 or lpm:LP6_0751 or lpu:LPE509_01668

2. 5-Aminolevulinate hydro-lyase(adding 5-aminolevulinate and (rxn28081_c), EC 4.2.1.24
   2 5-Aminolevulinate => 2 H2O + H+ + Porphobilinogen  (cytosol)
   Genes: lpn:lpg1808

3. (4-[2-carboxyethyl]-3-[carboxymethyl]pyrrol-2-yl)methyltransferase (hydrolysing) (rxn30743_c), EC 2.5.1.61, 4.3.1.8
   4 Porphobilinogen + H2O => 4 NH3 + Hydroxymethylbilane  (cytosol)
   Genes: lpu:LPE509_00288

4. Hydroxymethylbilane hydro-lyase(cyclizing) (rxn31104_c), EC 4.2.1.75
   Hydroxymethylbilane <=> H2O + UroporphyrinogenIII  (cytosol)
   Genes: lpn:lpg2736

5. Uroporphyrinogen Methyltransferase (rxn35413_c), EC 2.1.1.107
   UroporphyrinogenIII + 2 S-Adenosyl-L-methionine <=> Precorrin 2 + 2 S-Adenosyl-homocysteine + H+  (cytosol)
   Genes: asq:AVL57_12565 or alt:ambt_06125 or lpn:lpg2737 or ale:AV939_11405

6. S-Adenosyl-L-Methionine:Cobalt-Precorrin-5B (C1)-Methyltransferase (rxn07587_c), EC 2.1.1.195
   Cobalt-precorrin 5B + S-Adenosyl-L-methionine <=> Cobalt-precorrin 6 + S-Adenosyl-homocysteine + H+  (cytosol)
   Genes: pth:PTH_0951

7. S-Adenosyl-L-methionine:precorrin-3B C17-methyltransferase (rxn03513_c), EC 2.1.1.131
   Precorrin 3B + S-Adenosyl-L-methionine <=> Precorrin 4 + S-Adenosyl-homocysteine + 2 H+  (cytosol)
   Genes: fva:FV113G1_14560

8. precorrin-3B C17-methyltransferase (rxn04047_c), EC 2.1.1.131
   Cobalt-precorrin 3 + S-Adenosyl-L-methionine <=> Cobalt-precorrin 4 + S-Adenosyl-homocysteine + H+  (cytosol)
   Genes: fva:FV113G1_14560

9. Uroporphyrinogen Iii Decarboxylase (rxn27432_c), EC 4.1.1.37
   4 H+ + UroporphyrinogenIII => CoproporphyrinogenIII + 4 CO2  (cytosol)
   Genes: lpu:LPE509_01152

10. Coproporphyrinogen-Iii:S-Adenosyl-L-Methionine Oxidoreductase(Decarboxylating) (rxn32318_c), EC 1.3.98.3, 1.3.99.22
   2 S-Adenosyl-L-methionine + CoproporphyrinogenIII <=> ProtoporphyrinogenIX + 2 CO2 + 2 L-Methionine + 2 5'-Deoxyadenosine  (cytosol)
   Genes: tep:TepRe1_1093

11. Protoporphyrinogen Oxidase (Ppox) (rxn31241_c), EC 1.3.3.4
   3 O2 + 2 ProtoporphyrinogenIX <=> 6 H2O + 2 Protoporphyrin  (cytosol)
   Genes: camg:CAMM_08700

12. FCLT (rxn30378_c), EC 4.99.1.1
   Protoporphyrin + Fe2+ <=> Heme + 2 H+  (cytosol)
   Genes: lpu:LPE509_02797

13. Heme O Biosynthesis (rxn38143_c), EC 2.5.1.-
   Heme + Farnesyldiphosphate + H2O <=> hemeO + PPi + H+  (cytosol)
   Genes: lpn:lpg0412

14. Magnesium-protoporphyrin IX chelatase (rxn38539_c), EC 6.6.1.1
   Mg + H2O + ATP + Protoporphyrin <=> Mg-protoporphyrin IX + ADP + Phosphate + 3 H+  (cytosol)
   Genes: mka:MK0192 or tid:Thein_1998

15. Coproporphyrinogen Iii Oxidase (rxn25989_c), EC 1.3.3.3
   O2 + 2 H+ + CoproporphyrinogenIII => 2 H2O + 2 CO2 + ProtoporphyrinogenIX  (cytosol)
   Genes: lpu:LPE509_01950

16. Ferroxidase, Iron Ii:Oxygen Oxidoreductase (rxn31826_c), EC 1.16.3.1
   4 Fe2+ + O2 + 4 H+ <=> 4 fe3 + 2 H2O  (cytosol)
   Genes: lpu:LPE509_00678 or dvn:HQ394_11640 or lss:NCTC12082_01305

17. Hydrogenobyrinic-Acid-A,C-Diamide:Cobalt Cobalt-Ligase (Adp-Forming) (rxn10476_c), EC 6.6.1.2
   Co2+ + Hydrogenobyrinate diamide + H2O + ATP <=> Cob(II)yrinate diamide + ADP + Phosphate + 5 H+  (cytosol)
   Genes: mtp:Mthe_0878

18. RXN-10642 (rxn35415_c), EC 4.1.1.37
   UroporphyrinogenI + 4 H+ => CoproporphyrinogenI + 4 CO2  (cytosol)
   Genes: lpu:LPE509_01152

19. Adenosylcobinamide-Phosphate Synthase (rxn24142_c), EC 6.3.1.10
   (R)-1-Aminopropan-2-yl phosphate + Adenosylcobyric acid + ATP <=> Adenosyl cobinamide phosphate + ADP + Phosphate + H+  (cytosol)
   Genes: bvi:Bcep1808_0994

20. adenosylcobyric acid:(R)-1-aminopropan-2-ol ligase (ADP-forming) (rxn05054_c), EC 6.3.1.10
   1-Aminopropan-2-ol + ATP + Adenosylcobyric acid <=> Adenosyl cobinamide + ADP + Phosphate + H+  (cytosol)
   Genes: bvi:Bcep1808_0994

21. Anaerobic Cobalt Chelatase (rxn37661_c), EC 4.99.1.3
   Sirohydrochlorin + Co2+ <=> Cobalt-precorrin 2 + 2 H+  (cytosol)
   Genes: lst:LSS_23315 or kal:KALB_1452

Genes: lpn:lpg0412, asq:AVL57_12565, alt:ambt_06125, lpn:lpg2737, ale:AV939_11405, dsx:GD604_01420, ncn:BZZ01_15460, lpm:LP6_0751, lpu:LPE509_01668, lpu:LPE509_00678, dvn:HQ394_11640, lss:NCTC12082_01305, lpu:LPE509_02797, mtp:Mthe_0878, lpu:LPE509_01152, tep:TepRe1_1093, pth:PTH_0951, bvi:Bcep1808_0994, lst:LSS_23315, kal:KALB_1452, mka:MK0192, tid:Thein_1998, lpn:lpg2736, lpu:LPE509_01950, lpu:LPE509_00288, camg:CAMM_08700, lpn:lpg1808, fva:FV113G1_14560